Cardiolipin Biosynthesis CL(13:0/18:0/21:0/i-22:0) (SMP0195508)

Organism: Homo sapiens
Category: Metabolite Pathway / Metabolic

Description:
Cardiolipin (CL) is an important component of the inner mitochondrial membrane where it constitutes about 20% of the total lipid composition. It is essential for the optimal function of numerous enzymes that are involved in mitochondrial energy metabolism (Wikipedia). Cardiolipin biosynthesis occurs mainly in the mitochondria, but there also exists an alternative synthesis route for CDP-diacylglycerol that takes place in the endoplasmic reticulum. This second route may supplement this pathway. All membrane-localized enzymes are coloured dark green in the image. First, dihydroxyacetone phosphate (or glycerone phosphate) from glycolysis is used by the cytosolic enzyme glycerol-3-phosphate dehydrogenase [NAD(+)] to synthesize sn-glycerol 3-phosphate. Second, the mitochondrial outer membrane enzyme glycerol-3-phosphate acyltransferase esterifies an acyl-group to the sn-1 position of sn-glycerol 3-phosphate to form 1-acyl-sn-glycerol 3-phosphate (lysophosphatidic acid or LPA). Third, the enzyme 1-acyl-sn-glycerol-3-phosphate acyltransferase converts LPA into phosphatidic acid (PA or 1,2-diacyl-sn-glycerol 3-phosphate) by esterifying an acyl-group to the sn-2 position of the glycerol backbone. PA is then transferred to the inner mitochondrial membrane to continue cardiolipin synthesis. Fourth, magnesium-dependent phosphatidate cytidylyltransferase catalyzes the conversion of PA into CDP-diacylglycerol. Fifth, CDP-diacylglycerol--glycerol-3-phosphate 3-phosphatidyltransferase synthesizes phosphatidylglycerophosphate (PGP). Sixth, phosphatidylglycerophosphatase and protein-tyrosine phosphatase dephosphorylates PGP to form phosphatidylglycerol (PG). Last, cardiolipin synthase catalyzes the synthesis of cardiolipin by transferring a phosphatidyl group from a second CDP-diacylglycerol to PG. It requires a divalent metal cation cofactor.

References:
PMID 16678169, PMID 21173190, PMID 22409430, PMID 18238778, PMID 16460752, PMID 24549054, PMID 7772607, PMID 14702039, PMID 17974005